Benzoate degradation in Acinetobacter baumannii ZWS1219
Subsystem of AGORA2 Acinetobacter baumannii ZWS1219, a genome-scale metabolic model of Acinetobacter baumannii ZWS1219, version 2.01. It holds 11 reactions and 18 genes.

- Muconolactone ⇌ 5-Oxo-4,5-dihydrofuran-2-acetate in the cytosol. 2-Oxo-2,5-dihydrofuran-5-acetate delta3-delat2-isomerase (EC 5.3.3.4), encoded by B837_RS29655. MetaNetX MNXR3657.
- 5-Oxo-4,5-dihydrofuran-2-acetate + H2O → 3-Oxoadipate + H+ in the cytosol. 3-oxoadipate enol-lactone hydrolase (EC 3.1.1.24), encoded by B837_RS29860 or B837_RS29680. MetaNetX MNXR4008.
- Protocatechuate + O2 → 3-Carboxy-cis,cis-muconate + 2 H+ in the cytosol. protocatechuate 3,4-dioxygenase (EC 1.13.11.3), encoded by B837_RS29840 or B837_RS29845. MetaNetX MNXR4119.
- 2-Carboxy-2,5-dihydro-5-oxofuran-2-acetate ⇌ 3-Carboxy-cis,cis-muconate + H+ in the cytosol. 2-Carboxy-2,5-dihydro-5-oxofuran-2-acetate lyase (decyclizing) (EC 5.5.1.2), encoded by B837_RS29865. MetaNetX MNXR3655.
- CoA + 3-Oxoadipyl-CoA → Acetyl-CoA + Succinyl-CoA in the cytosol. 3-oxoadipyl-CoA thiolase (EC 2.3.1.174), no gene assigned.
- benzoate + H+ + NADH + O2 → cis-1,2-dihydroxycyclohexa-3,5-diene-1-carboxylate + NAD+ in the cytosol. benzoate 1,2-dioxygenase (EC 1.14.12.10), encoded by (B837_RS25925 or B837_RS28815) or (B837_RS28820 or B837_RS25930 or B837_RS29730). MetaNetX MNXR986.
- cis-1,2-dihydroxycyclohexa-3,5-diene-1-carboxylate + NAD+ → Catechol + CO2 + H+ + NADH in the cytosol. 1,2-dihydrodihydroxybenzoate dehydrogenase (EC 1.3.1.25), encoded by B837_RS25915. MetaNetX MNXR989.
- Catechol + O2 → cis,cis-Muconate + H+ in the cytosol. catechol 1,2-dioxygenase (EC 1.13.11.1), encoded by B837_RS29660. MetaNetX MNXR1048.
- cis,cis-Muconate + H+ ⇌ mucolactone in the cytosol. muconate cycloisomerase (EC 5.5.1.1), encoded by B837_RS29650 or B837_RS32070. MetaNetX MNXR3656.
- benzoate + H+ + NADPH + O2 → cis-1,2-dihydroxycyclohexa-3,5-diene-1-carboxylate + NADP+ in the cytosol. Benzoate 1,2-dioxygenase, NADP (EC 1.14.12.10), encoded by (B837_RS28815 or B837_RS25925) or (B837_RS25930 or B837_RS28820 or B837_RS29730). MetaNetX MNXR16233.
- 2-Carboxy-2,5-dihydro-5-oxofuran-2-acetate + H+ → 5-Oxo-4,5-dihydrofuran-2-acetate + CO2 in the cytosol. 4-carboxymuconolactone decarboxylase (EC 4.1.1.44), encoded by B837_RS26755 or B837_RS29850 or B837_RS31750. MetaNetX MNXR228.

Genes: B837_RS29655, B837_RS29840, B837_RS29845, B837_RS25925, B837_RS28815, B837_RS28820, B837_RS25930, B837_RS29730, B837_RS25915, B837_RS29660, B837_RS26755, B837_RS29850, B837_RS31750, B837_RS29650, B837_RS32070, B837_RS29860, B837_RS29680, B837_RS29865